reduced_model_S29 (LewisLabUCSD/iCHO3K): PHENYLALANINE METABOLISM
Organism: an organism or community that the file does not name
9 reactions and 28 genes.

1. Phenylacetaldehyde:NAD+ oxidoreductase Phenylalanine metabolism / Styrene degradation EC:1.2.1.5 EC:1.2.1.39 (ALDD19x)
   h2o + nicotinamide adenine dinucleotide + phenylacetaldehyde <-> 2 proton + nicotinamide adenine dinucleotide - reduced + phenylacetic acid  (cytosol)
   Genes: Aldh1a3 or LOC100755596 or LOC100761706 or LOC100768654 or LOC100757658 or LOC100757371 or LOC100768367 or Aldh7a1 or Aldh9a1 or Aldh3b2 or Aldh1a2 or LOC100756470 or Aldh8a1

2. aldehyde dehydrogenase (phenylacetaldehyde, NADP) (ALDD19x_P), EC 1.2.1.19, 1.2.1.5
   h2o + nicotinamide adenine dinucleotide phosphate + phenylacetaldehyde -> 2 proton + nicotinamide adenine dinucleotide phosphate - reduced + phenylacetic acid  (cytosol)
   Genes: Aldh1a3 or LOC100755596 or LOC100757658 or LOC100757371 or Aldh3b2 or LOC100756470

3. Catechol O-Methyltransferase (HMR_6755)
   s-adenosyl-l-methionine + 3,4-dihydroxymandelate <-> proton + s-adenosyl-l-homocysteine + 3-methoxy-4-hydroxymandelate  (cytosol)
   Genes: Comt or LOC100751123

4. Peroxidase (HMR_6813)
   proton [cytosol] + 2 h2o [cytosol] + proton [endoplasmic reticulum] + 5,6-Dihydroxyindole [cytosol] <-> hydrogen peroxide [cytosol] + 2 h2o [endoplasmic reticulum] + dopamine o-quinone [cytosol]
   Genes: LOC100757792 or Tpo or Prdx6 or Lpo or Epx

5. phenylalanine transaminase (PHETA1), EC 2.6.1.1, 2.6.1.5, 2.6.1.57
   2-oxoglutarate + l-phenylalanine <-> l-glutamate(1-) + phenylpyruvate  (cytosol)
   Genes: Got1 or Got1l1

6. Phenylpyruvate:oxygen oxidoreductase (hydroxylating,decarboxylating) (PPOR), EC 1.13.11.27
   o2 + phenylpyruvate -> co2 + 2-hydroxyphenylacetate  (cytosol)
   Genes: Hpd or Hpdl

7. phenylalanine transaminase (m) (PHETA1m), EC 2.6.1.1, 2.6.1.5, 2.6.1.57
   2-oxoglutarate + l-phenylalanine <-> l-glutamate(1-) + phenylpyruvate  (mitochondrion)
   Genes: Tat or Got2

8. L-Phenylalanine,tetrahydrobiopterin:oxygen oxidoreductase (4-hydroxylating) (PHETHPTOX2)
   o2 + l-phenylalanine + tetrahydrobiopterin -> l-tyrosine + tetrahydrobiopterin-4a-carbinolamine  (cytosol)
   Genes: Pah

9. L-Tyrosine, L-Dopa:Oxygen Oxidoreductase (HMR_6874)
   o2 + l-tyrosine -> h2o + l-dopaquinone  (cytosol)
   Genes: LOC100752294

Genes: Aldh1a3, LOC100755596, LOC100761706, LOC100768654, LOC100757658, LOC100757371, LOC100768367, Aldh7a1, Aldh9a1, Aldh3b2, Aldh1a2, LOC100756470, Aldh8a1, Comt, LOC100751123, LOC100757792, Tpo, Prdx6, Lpo, Epx, LOC100752294, Got1, Got1l1, Tat, Got2, Pah, Hpd, Hpdl